Pentose phosphate pathway in Lachnospiraceae bacterium 5_1_63FAA
Subsystem of MegaModel for ASV00074;seqs=453649;samples=728 from 1 members (ModelSEED/MicrobiomeNotebooks), a genome-scale metabolic model of Lachnospiraceae bacterium 5_1_63FAA. It holds 14 reactions and 30 genes.
The model file names no subsystems; reactions are grouped by the subsystem or pathway that their identifiers have in BiGG, VMH, KEGG or MetaCyc, so a group may be only a fragment of its pathway.

- 2-Dehydro-3-deoxy-D-gluconate 6-phosphate ⇌ Glyceraldehyde 3-phosphate + Pyruvate in the cytosol. 2-dehydro-3-deoxy-D-gluconate-6-phosphate (EC 4.1.2.14), encoded by 658089.3.533_1.peg. MetaNetX MNXR55318.
- 2-deoxy-D-ribose 5-phosphate(2-) ⇌ Glyceraldehyde 3-phosphate + Acetaldehyde in the cytosol. 2-Deoxy-D-ribose-5-phosphate acetaldehyde-lyase (EC 4.1.2.4), encoded by 658089.3.peg.1005 or 658089.3.peg.2032. MetaNetX MNXR50871.
- Glyceraldehyde 3-phosphate + Sedoheptulose 7-phosphate ⇌ D-Erythrose 4-phosphate + D-Fructose 6-phosphate in the cytosol. Transaldolase (EC 2.2.1.2), encoded by 658089.3.2026_41.peg. KEGG R01827; MetaNetX MNXR104715.
- Sedoheptulose 1,7-bisphosphate ⇌ Dihydroxyacetone phosphate + D-Erythrose 4-phosphate in the cytosol. Sedoheptulose 1,7-bisphosphate D-glyceraldehyde-3-phosphate-lyase (EC 4.1.2.13), encoded by 658089.3.peg.1008 or 658089.3.peg.1307 or 658089.3.peg.1360 or 658089.3.peg.1385 or 658089.3.peg.1963 or 658089.3.peg.2156 or 658089.3.peg.491 or 658089.3.peg.515. MetaNetX MNXR2186.
- D-Erythrose 4-phosphate + D-xylulose 5-phosphate(2-) ⇌ D-Fructose 6-phosphate + Glyceraldehyde 3-phosphate in the cytosol. Transketolase (EC 2.2.1.1), encoded by 658089.3.2024_43.peg or 658089.3.2025_44.peg or 658089.3.2535_43.peg or 658089.3.2536_44.peg. KEGG R01830; MetaNetX MNXR104869.
- alpha-D-Ribose 5-phosphate + D-xylulose 5-phosphate(2-) ⇌ Glyceraldehyde 3-phosphate + Sedoheptulose 7-phosphate in the cytosol. Transketolase (EC 2.2.1.1), encoded by 658089.3.2024_43.peg or 658089.3.2025_44.peg or 658089.3.2535_43.peg or 658089.3.2536_44.peg. MetaNetX MNXR104868.
- Sedoheptulose 7-phosphate + ATP → ADP + proton + Sedoheptulose 1,7-bisphosphate in the cytosol. ATPSedoheptulose 7-phosphate 1-phosphotransferase (EC 2.7.1.11), encoded by 658089.3.peg.1363 or 658089.3.peg.2935 or 658089.3.peg.890. MetaNetX MNXR4174.
- D-Glucose 6-phosphate ⇌ beta-D-glucose 6-phosphate in the cytosol. alpha-D-Glucose 6-phosphate ketol-isomerase (EC 5.3.1.9), encoded by 658089.3.peg.2941. MetaNetX MNXR69084.
- D-gluconate → 2-Dehydro-3-deoxy-D-gluconate + Water in the cytosol. Gluconate dehydratase (EC 4.2.1.39), encoded by 658089.3.peg.534. MetaNetX MNXR7637.
- 6-Phospho-D-gluconate + Nicotinamide adenine dinucleotide phosphate → Carbon dioxide + Nicotinamide adenine dinucleotide phosphate - reduced + D-ribulose 5-phosphate(2-) in the cytosol. Phosphogluconate Dehydrogenase (EC 1.1.1.351, 1.1.1.44), encoded by 658089.3.1382_18.peg. Rhea 10119; KEGG R01528; MetaNetX MNXR100389.
- D-ribulose 5-phosphate(2-) ⇌ D-xylulose 5-phosphate(2-) in the cytosol. Ribulose 5-Phosphate 3-Epimerase (EC 5.1.3.1), encoded by 658089.3.peg.2179 or 658089.3.peg.474. KEGG R01529; MetaNetX MNXR104083.
- alpha-D-Ribose 5-phosphate ⇌ D-ribulose 5-phosphate(2-) in the cytosol. Ribose-5-Phosphate Isomerase (EC 5.3.1.6), encoded by 658089.3.1102_40.peg or 658089.3.1967_40.peg or 658089.3.2149_40.peg or 658089.3.897_39.peg. MetaNetX MNXR104084.
- D-ribulose + ATP → ADP + proton + D-ribulose 5-phosphate(2-) in the cytosol. D-Ribulokinase (EC 2.7.1.47), encoded by 658089.3.peg.205.
- 2-Deoxy-D-ribose 1-phosphate ⇌ 2-deoxy-D-ribose 5-phosphate(2-) in the cytosol. 2-Deoxy-D-Ribose 1-Phosphate 1, 5-Phosphomutase Ec:5.4.2.7, encoded by 658089.3.peg.1777. MetaNetX MNXR4396.

Genes: 658089.3.peg.1005, 658089.3.peg.2032, 658089.3.533_1.peg, 658089.3.peg.1008, 658089.3.peg.1307, 658089.3.peg.1360, 658089.3.peg.1385, 658089.3.peg.1963, 658089.3.peg.2156, 658089.3.peg.491, 658089.3.peg.515, 658089.3.peg.2941, 658089.3.peg.534, 658089.3.1382_18.peg, 658089.3.peg.1363, 658089.3.peg.2935, 658089.3.peg.890, 658089.3.peg.205, 658089.3.peg.2179, 658089.3.peg.474, 658089.3.1102_40.peg, 658089.3.1967_40.peg, 658089.3.2149_40.peg, 658089.3.897_39.peg, 658089.3.2026_41.peg, 658089.3.2024_43.peg, 658089.3.2025_44.peg, 658089.3.2535_43.peg, 658089.3.2536_44.peg, 658089.3.peg.1777